Porphyrin metabolism - Listeria monocytogenes SLCC5850 (serotype 1/2a)
KEGG pathway lmoc00860
Organism: Listeria monocytogenes SLCC5850 (serotype 1/2a) (Prokaryotes > Bacteria > Bacilli > Listeria)
Derived from the reference map by orthology, which does not show that the pathway is active here.
Class: Metabolism > Metabolism of cofactors and vitamins

## Heme biosynthesis, bacteria, glutamyl-tRNA => coproporphyrin III => heme (module M00926, complete in this genome)
1. L-Glutamyl-tRNA(Glu) => (S)-4-Amino-5-oxopentanoate. L-Glutamyl-tRNA(Glu) + NADPH + H+ <=> (S)-4-Amino-5-oxopentanoate + tRNA(Glu) + NADP+ (R04109, EC 1.2.1.70). Catalysed by glutamyl-tRNA reductase: hemA (LMOSLCC5850_1621).
2. (S)-4-Amino-5-oxopentanoate => 5-Aminolevulinate. 5-Aminolevulinate <=> (S)-4-Amino-5-oxopentanoate (R02272, EC 5.4.3.8). Catalysed by glutamate-1-semialdehyde 2,1-aminomutase: gsaB (LMOSLCC5850_1748), hemL (LMOSLCC5850_1617).
3. 5-Aminolevulinate => Porphobilinogen. 2 5-Aminolevulinate <=> Porphobilinogen + 2 H2O (R00036, EC 4.2.1.24). Catalysed by porphobilinogen synthase: hemB (LMOSLCC5850_1618).
4. Porphobilinogen => Hydroxymethylbilane. 4 Porphobilinogen + H2O <=> Hydroxymethylbilane + 4 Ammonia (R00084, EC 2.5.1.61). Catalysed by hydroxymethylbilane synthase: hemC (LMOSLCC5850_1620).
5. Hydroxymethylbilane => Uroporphyrinogen III. Hydroxymethylbilane <=> Uroporphyrinogen III + H2O (R03165, EC 4.2.1.75). Catalysed by uroporphyrinogen-III synthase: hemD (LMOSLCC5850_1619); uroporphyrinogen III methyltransferase / synthase: cobA (LMOSLCC5850_1190).
6. Uroporphyrinogen III => Coproporphyrinogen III. Uroporphyrinogen III <=> Coproporphyrinogen III + 4 CO2 (R03197, EC 4.1.1.37). Catalysed by uroporphyrinogen decarboxylase: hemE (LMOSLCC5850_2280).
7. Coproporphyrinogen III => Coproporphyrin III. Coproporphyrinogen III + 3 Oxygen <=> Coproporphyrin III + 3 Hydrogen peroxide (R04178, EC 1.3.3.15). Catalysed by protoporphyrinogen/coproporphyrinogen III oxidase: hemG (LMOSLCC5850_0885).
8. Coproporphyrin III => Fe-coproporphyrin III. Fe-coproporphyrin III + 2 H+ <=> Coproporphyrin III + Fe2+ (R11329, EC 4.99.1.9). Catalysed by protoporphyrin/coproporphyrin ferrochelatase: hemH (LMOSLCC5850_2279).
9. Fe-coproporphyrin III => Heme. Fe-coproporphyrin III + 2 Hydrogen peroxide <=> Heme + 2 CO2 + 4 H2O (R11522, EC 1.3.98.5). Catalysed by hydrogen peroxide-dependent heme synthase: LMOSLCC5850_2178.

## Cobalamin biosynthesis, anaerobic, uroporphyrinogen III => sirohydrochlorin => cobyrinate a,c-diamide (module M00924, partly present)
1. Uroporphyrinogen III => Precorrin 2. 2 S-Adenosyl-L-methionine + Uroporphyrinogen III <=> 2 S-Adenosyl-L-homocysteine + Precorrin 2 (R03194, EC 2.1.1.107). Catalysed by uroporphyrinogen III methyltransferase / synthase: cobA.
2. Precorrin 2 => Sirohydrochlorin. Precorrin 2 + NAD+ <=> Sirohydrochlorin + NADH + H+ (R03947, EC 1.3.1.76). Catalysed by precorrin-2 dehydrogenase: LMOSLCC5850_1130.
3. Sirohydrochlorin => Cobalt-sirohydrochlorin. Sirohydrochlorin + Cobalt ion <=> Cobalt-sirohydrochlorin + 2 H+ (R05807, EC 4.99.1.3). Catalysed by sirohydrochlorin cobaltochelatase: cbiK (LMOSLCC5850_1191).
4. Cobalt-sirohydrochlorin => Cobalt-factor III. Cobalt-sirohydrochlorin + S-Adenosyl-L-methionine <=> Cobalt-factor III + S-Adenosyl-L-homocysteine (R05808, EC 2.1.1.151). Catalysed by precorrin-2/cobalt-factor-2 C20-methyltransferase: cbiL (LMOSLCC5850_1192).
5. Cobalt-factor III => Cobalt-precorrin 4. S-Adenosyl-L-methionine + Cobalt-factor III + Reduced acceptor <=> S-Adenosyl-L-homocysteine + Cobalt-precorrin 4 + Acceptor (R11580, EC 2.1.1.272). Catalysed by precorrin-3B C17-methyltransferase / cobalt-factor III methyltransferase: cbiH (LMOSLCC5850_1188).
6. Cobalt-precorrin 4 => Cobalt-precorrin 5A. Cobalt-precorrin 4 + S-Adenosyl-L-methionine <=> Cobalt-precorrin 5A + S-Adenosyl-L-homocysteine (R05810, EC 2.1.1.271). Catalysed by precorrin-4/cobalt-precorrin-4 C11-methyltransferase: cbiF (LMOSLCC5850_1187).
7. Cobalt-precorrin 5A => Cobalt-precorrin 5B. Reaction R07772. No gene is listed for this step.
8. Cobalt-precorrin 5B => Cobalt-precorrin 6. Cobalt-precorrin 5B + S-Adenosyl-L-methionine <=> Cobalt-precorrin 6 + S-Adenosyl-L-homocysteine (R07773, EC 2.1.1.195). Catalysed by cobalt-precorrin-5B (C1)-methyltransferase: cbiD (LMOSLCC5850_1184).
9. Cobalt-precorrin 6 => Cobalt-dihydro-precorrin 6. Cobalt-precorrin 6 + NADH + H+ <=> Cobalt-dihydro-precorrin 6 + NAD+ (R05812, EC 1.3.1.106). Catalysed by precorrin-6A/cobalt-precorrin-6A reductase: cbiJ (LMOSLCC5850_1189).
10. Cobalt-dihydro-precorrin 6 => Cobalt-precorrin 7. Cobalt-dihydro-precorrin 6 + S-Adenosyl-L-methionine <=> Cobalt-precorrin 7 + S-Adenosyl-L-homocysteine + CO2 (R07774, EC 2.1.1.196). Catalysed by cobalt-precorrin-6B (C15)-methyltransferase: cbiT (LMOSLCC5850_1186).
11. Cobalt-precorrin 7 => Cobalt-precorrin 8. Cobalt-precorrin 7 + S-Adenosyl-L-methionine <=> Cobalt-precorrin 8 + S-Adenosyl-L-homocysteine (R07775, EC 2.1.1.289). Catalysed by cobalt-precorrin-7 (C5)-methyltransferase: cbiE (LMOSLCC5850_1185).
12. Cobalt-precorrin 8 <=> Cobyrinate (R05814, EC 5.4.99.60). Catalysed by precorrin-8X/cobalt-precorrin-8 methylmutase: cobH (LMOSLCC5850_1183).
13. Cobyrinate => Cob(II)yrinate a,c diamide. Cobyrinate + 2 L-Glutamine + 2 ATP + 2 H2O <=> Cob(II)yrinate a,c diamide + 2 L-Glutamate + 2 ADP + 2 Orthophosphate (R05815, EC 6.3.5.11). Catalysed by cobyrinic acid a,c-diamide synthase: cobB (LMOSLCC5850_1181).

## Heme biosynthesis, plants and bacteria, glutamate => heme (module M00121, partly present)
1. L-Glutamate => L-Glutamyl-tRNA(Glu). Reaction R05578. No gene is listed for this step.
2. L-Glutamyl-tRNA(Glu) => (S)-4-Amino-5-oxopentanoate. Reaction R04109 (hemA), as in step 1 of module M00926.
3. (S)-4-Amino-5-oxopentanoate => 5-Aminolevulinate. Reaction R02272 (gsaB, hemL), as in step 2 of module M00926.
4. 5-Aminolevulinate => Porphobilinogen. Reaction R00036 (hemB), as in step 3 of module M00926.
5. Porphobilinogen => Hydroxymethylbilane. Reaction R00084 (hemC), as in step 4 of module M00926.
6. Hydroxymethylbilane => Uroporphyrinogen III. Reaction R03165 (hemD, cobA), as in step 5 of module M00926.
7. Uroporphyrinogen III => Coproporphyrinogen III. Reaction R03197 (hemE), as in step 6 of module M00926.
8. Coproporphyrinogen III => Protoporphyrinogen IX. Coproporphyrinogen III + 2 S-Adenosyl-L-methionine <=> Protoporphyrinogen IX + 2 CO2 + 2 L-Methionine + 2 5'-Deoxyadenosine (R06895, EC 1.3.98.3). Catalysed by oxygen-independent coproporphyrinogen III oxidase: hemN (LMOSLCC5850_1537).
9. Protoporphyrinogen IX => Protoporphyrin. Protoporphyrinogen IX + 3 Oxygen <=> Protoporphyrin + 3 Hydrogen peroxide (R03222, EC 1.3.3.4). Catalysed by protoporphyrinogen/coproporphyrinogen III oxidase: hemG.
10. Protoporphyrin => Heme. Protoporphyrin + Fe2+ <=> Heme + 2 H+ (R00310, EC 4.98.1.1). Catalysed by protoporphyrin/coproporphyrin ferrochelatase: hemH.

## Cobalamin biosynthesis, cobyrinate a,c-diamide => cobalamin (module M00122, partly present)
1. Cob(II)yrinate a,c diamide => Adenosyl cobyrinate a,c diamide. 2 ATP + 2 Cob(II)yrinate a,c diamide + [Reduced NADPH---hemoprotein reductase] <=> 2 Triphosphate + 2 Adenosyl cobyrinate a,c diamide + [Oxidized NADPH---hemoprotein reductase] (R12184, EC 2.5.1.17). Catalysed by cob(I)alamin adenosyltransferase: LMOSLCC5850_1198.
2. Adenosyl cobyrinate a,c diamide => Adenosyl cobyrinate hexaamide. Adenosyl cobyrinate a,c diamide + 4 L-Glutamine + 4 ATP + 4 H2O <=> Adenosyl cobyrinate hexaamide + 4 L-Glutamate + 4 Orthophosphate + 4 ADP (R05225, EC 6.3.5.10). Catalysed by adenosylcobyric acid synthase: cobQ (LMOSLCC5850_1197).
3. Adenosyl cobyrinate hexaamide => Adenosyl cobinamide. ATP + Adenosyl cobyrinate hexaamide + (R)-1-Aminopropan-2-ol <=> ADP + Orthophosphate + Adenosyl cobinamide (R07302, EC 6.3.1.10). Catalysed by adenosylcobinamide-phosphate synthase: cobD (LMOSLCC5850_1182).
4. Adenosyl cobinamide => Adenosyl cobinamide phosphate. Adenosyl cobinamide + ATP <=> Adenosyl cobinamide phosphate + ADP (R05221, EC 2.7.1.156). Catalysed by adenosylcobinamide kinase / adenosylcobinamide-phosphate guanylyltransferase: cobU (LMOSLCC5850_1136). Alternatively: Adenosyl cobinamide + GTP <=> Adenosyl cobinamide phosphate + GDP (R06558, EC 2.7.1.156). Catalysed by adenosylcobinamide kinase / adenosylcobinamide-phosphate guanylyltransferase: cobU.
- Alternative to steps 3-4: Adenosyl cobyrinate hexaamide => Adenosyl cobinamide phosphate. Adenosyl cobyrinate hexaamide + D-1-Aminopropan-2-ol O-phosphate + ATP <=> Adenosyl cobinamide phosphate + ADP + Orthophosphate (R06529, EC 6.3.1.10). Catalysed by adenosylcobinamide-phosphate synthase: cobD.
5. Adenosyl cobinamide phosphate => Adenosine-GDP-cobinamide. Adenosyl cobinamide phosphate + GTP <=> Adenosine-GDP-cobinamide + Diphosphate (R05222, EC 2.7.7.62). Catalysed by adenosylcobinamide kinase / adenosylcobinamide-phosphate guanylyltransferase: cobU.
6. New starting compound: Dimethylbenzimidazole => N1-(5-Phospho-alpha-D-ribosyl)-5,6-dimethylbenzimidazole. Reaction R04148. No gene is listed for this step.
7. N1-(5-Phospho-alpha-D-ribosyl)-5,6-dimethylbenzimidazole => alpha-Ribazole. N1-(5-Phospho-alpha-D-ribosyl)-5,6-dimethylbenzimidazole + H2O <=> alpha-Ribazole + Orthophosphate (R04594, EC 3.1.3.73). Catalysed by alpha-ribazole phosphatase: cobC (LMOSLCC5850_1138).
8. Adenosine-GDP-cobinamide + alpha-Ribazole => Cobamide coenzyme. Cobamide coenzyme + GMP <=> Adenosine-GDP-cobinamide + alpha-Ribazole (R05223, EC 2.7.8.26). Catalysed by adenosylcobinamide-GDP ribazoletransferase: cobS (LMOSLCC5850_1137).

## Cobalamin biosynthesis, aerobic, uroporphyrinogen III => precorrin 2 => cobyrinate a,c-diamide (module M00925, partly present)
1. Uroporphyrinogen III => Precorrin 2. Reaction R03194 (cobA), as in step 1 of module M00924.
2. Precorrin 2 => Precorrin 3A. S-Adenosyl-L-methionine + Precorrin 2 <=> S-Adenosyl-L-homocysteine + Precorrin 3A + H+ (R03948, EC 2.1.1.130). Catalysed by precorrin-2/cobalt-factor-2 C20-methyltransferase: cbiL.
3. Precorrin 3A => Precorrin 3B. Reaction R05217. No gene is listed for this step.
4. Precorrin 3B => Precorrin 4. S-Adenosyl-L-methionine + Precorrin 3B <=> S-Adenosyl-L-homocysteine + Precorrin 4 (R05180, EC 2.1.1.131). Catalysed by precorrin-3B C17-methyltransferase / cobalt-factor III methyltransferase: cbiH.
5. Precorrin 4 => Precorrin 5. S-Adenosyl-L-methionine + Precorrin 4 <=> S-Adenosyl-L-homocysteine + Precorrin 5 (R05181, EC 2.1.1.133). Catalysed by precorrin-4/cobalt-precorrin-4 C11-methyltransferase: cbiF.
6. Precorrin 5 => Precorrin 6X. Reaction R05219. No gene is listed for this step.
7. Precorrin 6X => Precorrin 6Y. Precorrin 6Y + NADP+ <=> Precorrin 6X + NADPH + H+ (R05150, EC 1.3.1.54). Catalysed by precorrin-6A/cobalt-precorrin-6A reductase: cbiJ.
8. Precorrin 6Y => Precorrin 8X. Reaction R05149. No gene is listed for this step.
9. Precorrin 8X <=> Hydrogenobyrinate (R05177, EC 5.4.99.61). Catalysed by precorrin-8X/cobalt-precorrin-8 methylmutase: cobH.
10. Hydrogenobyrinate => Hydrogenobyrinate a,c diamide. Hydrogenobyrinate + 2 L-Glutamine + 2 ATP + 2 H2O <=> Hydrogenobyrinate a,c diamide + 2 Orthophosphate + 2 L-Glutamate + 2 ADP (R05224, EC 6.3.5.9). Catalysed by cobyrinic acid a,c-diamide synthase: cobB.
11. Hydrogenobyrinate a,c diamide => Cob(II)yrinate a,c diamide. Reaction R05227. No gene is listed for this step.

## Further reactions
- Cob(I)yrinate a,c diamide => Adenosyl cobyrinate a,c diamide. Cob(I)yrinate a,c diamide + ATP <=> Adenosyl cobyrinate a,c diamide + Triphosphate (R05220, EC 2.5.1.17). Catalysed by cob(I)alamin adenosyltransferase: LMOSLCC5850_1198.
- Uroporphyrinogen I => Coproporphyrinogen I. Uroporphyrinogen I <=> Coproporphyrinogen I + 4 CO2 (R04972, EC 4.1.1.37). Catalysed by uroporphyrinogen decarboxylase: hemE.
- Heme => Heme O. Heme + H2O + trans,trans-Farnesyl diphosphate <=> Heme O + Diphosphate (R07411, EC 2.5.1.141). Catalysed by heme o synthase: ctaB (LMOSLCC5850_2118).
- Heme O => Heme A. Heme O + H2O + 2 Acceptor <=> Heme A + 2 Reduced acceptor (R07412, EC 1.17.99.9). Catalysed by heme a synthase: ctaA (LMOSLCC5850_2119).
- Heme => 5-Oxo-delta-bilirubin + Fe2+. Heme + 5 Reduced acceptor + 4 Oxygen <=> 5-Oxo-delta-bilirubin + Fe2+ + Formaldehyde + 5 Acceptor + 4 H2O (R10468, EC 1.14.99.48). Catalysed by heme oxygenase (staphylobilin-producing): LMOSLCC5850_0477.
- Cob(I)alamin => Cobamide coenzyme. ATP + Cob(I)alamin <=> Triphosphate + Cobamide coenzyme (R01492, EC 2.5.1.154, 2.5.1.17). Catalysed by cob(I)alamin adenosyltransferase: LMOSLCC5850_1198; ethanolamine utilization cobalamin adenosyltransferase: eutT (LMOSLCC5850_1171).
- L-Threonine => L-Threonine O-3-phosphate. L-Threonine + ATP <=> L-Threonine O-3-phosphate + ADP (R06531, EC 2.7.1.177). Catalysed by L-threonine kinase: pduX (LMOSLCC5850_1159).
- L-Threonine O-3-phosphate => D-1-Aminopropan-2-ol O-phosphate. L-Threonine O-3-phosphate <=> D-1-Aminopropan-2-ol O-phosphate + CO2 (R06530, EC 4.1.1.81). Catalysed by threonine-phosphate decarboxylase: LMOSLCC5850_1158.
- Cobinamide => Adenosyl cobinamide. ATP + Cobinamide <=> Triphosphate + Adenosyl cobinamide (R07268, EC 2.5.1.17). Catalysed by cob(I)alamin adenosyltransferase: LMOSLCC5850_1198.

## Modules complete in this genome
- Heme biosynthesis, bacteria, glutamyl-tRNA => coproporphyrin III => heme (M00926)
